One subsystem of . (ModelSEED/MicrobiomeNotebooks), a genome-scale metabolic model of Bacteroides sp. D2: 17 reactions and 20 genes.
The model file names no subsystems; reactions are grouped by the subsystem or pathway that their identifiers have in BiGG, VMH, KEGG or MetaCyc, so a group may be only a fragment of its pathway.

reaction | equation | compartment | EC | gene rule | PMID
chorismate:L-glutamine aminotransferase | L-Glutamine + Chorismate <-> L-Glutamate + ADC | cytosol | 2.6.1.85 | KJGNCK_19735 and KJGNCK_22055 | -
7,8-dihydropteroate:L-glutamate ligase (ADP-forming) | ATP + L-Glutamate + Dihydropteroate -> ADP + Phosphate + H+ + Dihydrofolate | cytosol | 6.3.2.12, 6.3.2.17 | KJGNCK_22835 and KJGNCK_22835 | -
Tetrahydrofolate:L-glutamate gamma-ligase (ADP-forming) | ATP + L-Glutamate + Tetrahydrofolate -> ADP + Phosphate + H+ + THF-L-glutamate | cytosol | 6.3.2.17 | KJGNCK_22835 | -
4-amino-4-deoxychorismate pyruvate-lyase | ADC -> Pyruvate + H+ + ABEE | cytosol | 4.1.3.38 | KJGNCK_15855 or KJGNCK_19730 | -
2-amino-4-hydroxy-6-hydroxymethyl-7,8-dihydropteridine-diphosphate:4-aminobenzoate 2-amino-4-hydroxydihydropteridine-6-methenyltransferase | ABEE + 2-Amino-4-hydroxy-6-hydroxymethyl-7-8-dihydropteridinediphosphate -> PPi + H+ + Dihydropteroate | cytosol | 2.5.1.15 | KJGNCK_02220 or KJGNCK_04840 or KJGNCK_20370 | -
2-amino-4-hydroxy-6-hydroxymethyl-7,8-dihydropteridine:4-aminobenzoate 2-amino-4-hydroxydihydropteridine-6-methenyltransferase | ABEE + 6-hydroxymethyl dihydropterin <-> H2O + Dihydropteroate | cytosol | 2.5.1.15 | KJGNCK_02220 or KJGNCK_04840 or KJGNCK_20370 | -
GTP 8,9-hydrolase | H2O + GTP -> Formamidopyrimidine nucleoside triphosphate | cytosol | 3.5.4.16 | KJGNCK_10005 or KJGNCK_19035 | -
formamidopyrimidine nucleoside triphosphate amidohydrolase | H2O + Formamidopyrimidine nucleoside triphosphate <-> Formate + H+ + 2,5-Diaminopyrimidine nucleoside triphosphate | cytosol | 3.5.4.16 | KJGNCK_10005 or KJGNCK_19035 | -
2,5-Diaminopyrimidine nucleoside triphosphate mutase | 2,5-Diaminopyrimidine nucleoside triphosphate <-> 2,5-Diamino-6-(5'-triphosphoryl-3',4'-trihydroxy-2'-oxopentyl)- amino-4-oxopyrimidine | cytosol | 3.5.4.16 | KJGNCK_10005 or KJGNCK_19035 | -
2-Amino-4-hydroxy-6-(erythro-1,2,3-trihydroxypropyl) dihydropteridine triphosphate hydrolase | 2,5-Diamino-6-(5'-triphosphoryl-3',4'-trihydroxy-2'-oxopentyl)- amino-4-oxopyrimidine -> H2O + 7,8-Dihydroneopterin 3'-triphosphate | cytosol | 3.5.4.16 | KJGNCK_10005 or KJGNCK_19035 or KJGNCK_18790 | -
2-Amino-4-hydroxy-6-(erythro-1,2,3-trihydroxypropyl) dihydropteridine triphosphate phosphohydrolase (alkaline optimum) | 3 H2O + 7,8-Dihydroneopterin 3'-triphosphate -> 3 Phosphate + 3 H+ + Dihydroneopterin | cytosol | 3.1.3.1 | KJGNCK_02015 or KJGNCK_12070 | -
2-amino-4-hydroxy-6-(D-erythro-1,2,3-trihydroxypropyl)-7,8-dihydropteridine glycolaldehyde-lyase | Dihydroneopterin <-> Glycolaldehyde + 6-hydroxymethyl dihydropterin | cytosol | 4.1.2.25 | KJGNCK_00030 | -
ATP:2-amino-4-hydroxy-6-hydroxymethyl-7,8-dihydropteridine 6'-pyrophosphotransferase | ATP + 6-hydroxymethyl dihydropterin -> AMP + H+ + 2-Amino-4-hydroxy-6-hydroxymethyl-7-8-dihydropteridinediphosphate | cytosol | 2.7.6.3 | KJGNCK_04840 or KJGNCK_20370 | -
7,8-dihydroneopterin 3'-triphosphate acetaldehyde-lyase (6-carboxy-5,6,7,8-tetrahydropterin and triphosphate-forming) | H2O + 7,8-Dihydroneopterin 3'-triphosphate <-> H+ + Acetaldehyde + Triphosphate + 2-amino-4-oxo-3,4,5,6,7,8-hexahydropteridine-6-carboxylate | cytosol | 4.1.2.50 | KJGNCK_12490 or KJGNCK_19025 | -
6-carboxy-5,6,7,8-tetrahydropterin ammonia-lyase | H+ + 2-amino-4-oxo-3,4,5,6,7,8-hexahydropteridine-6-carboxylate -> NH3 + 2-amino-4-oxo-4,7-dihydro-3H-pyrrolo[2,3-d]pyrimidine-5-carboxylate | cytosol | 4.3.99.3 | KJGNCK_12495 or KJGNCK_19030 | -
7-carboxy-7-carbaguanine:ammonia ligase (ADP-forming) | ATP + NH3 + 2-amino-4-oxo-4,7-dihydro-3H-pyrrolo[2,3-d]pyrimidine-5-carboxylate -> H2O + ADP + Phosphate + H+ + 7-Cyano-7-deazaguanine | cytosol | 6.3.4.20 | KJGNCK_24245 | -
7-aminomethyl-7-carbaguanine:NADP+ oxidoreductase | 2 NADP + Base Q <-> 2 NADPH + 3 H+ + 7-Cyano-7-deazaguanine | cytosol | 1.7.1.13 | KJGNCK_24240 | -

Genes: KJGNCK_02220, KJGNCK_04840, KJGNCK_20370, KJGNCK_00030, KJGNCK_10005, KJGNCK_19035, KJGNCK_18790, KJGNCK_02015, KJGNCK_12070, KJGNCK_15855, KJGNCK_19730, KJGNCK_19735, KJGNCK_22055, KJGNCK_22835, KJGNCK_24240, KJGNCK_24245, KJGNCK_12495, KJGNCK_19030, KJGNCK_12490, KJGNCK_19025

Subsystem: Folate biosynthesis